trehalose degradation II (cytosolic) in Phenylobacterium zucineum
Subsystem of Phenylobacterium-zucineum (paromita98/RECONSTRUCTION-OF-GENOME-SCALE-METABOLIC-MODEL), a genome-scale metabolic model of Phenylobacterium zucineum. It holds 6 reactions and 2 genes.

- H2O + TRHL -> 2 D-Glucose in the cytosol. alpha,alpha-Trehalose glucohydrolase (EC 3.2.1.28), encoded by NC_011144_1_3689156_3690985.
- D-Glucose + ATP -> H+ + ADP + D-glucose-6-phosphate in the cytosol. ATP:D-glucose 6-phosphotransferase (EC 2.7.1.1, 2.7.1.2), encoded by NC_011144_1_3685032_3684079.
- H2O + TRHL -> 2 ALPHA-D-GLUCOSE in the cytosol. R06103 (EC 3.2.1.28), encoded by NC_011144_1_3689156_3690985.
- ATP + ALPHA-D-GLUCOSE -> H+ + ADP + 6-O-phosphonato-alpha-D-glucopyranose in the cytosol. ATP:alpha-D-glucose 6-phosphotransferase (EC 2.7.1.1, 2.7.1.2), encoded by NC_011144_1_3685032_3684079.
- H2O + TRHL -> 2 beta-D-Glucose in the cytosol. Trehalase (EC 3.2.1.28), encoded by NC_011144_1_3689156_3690985.
- beta-D-Glucose + ATP -> H+ + ADP + beta-D-Glucose 6-phosphate in the cytosol. ATP:beta-D-glucose 6-phosphotransferase (EC 2.7.1.1, 2.7.1.2), encoded by NC_011144_1_3685032_3684079.

Genes: NC_011144_1_3689156_3690985, NC_011144_1_3685032_3684079